iAalg (maureencarey/paradigm): Nucleotides
Organism: an organism or community that the file does not name
7 reactions and 6 genes.
The model file names no subsystems; reactions are grouped by the subsystem or pathway that their identifiers have in BiGG, VMH, KEGG or MetaCyc, so a group may be only a fragment of its pathway.

1. Sulfate adenylyltransferase, EC 2.7.7.4
   ATP + H+ + Sulfate => Adenosine 5'-phosphosulfate + Diphosphate  (cytoplasm)

2. Nucleoside-diphosphate kinase (ATP dIDP), EC 2.7.4.6
   ATP + DIDP; 2'-deoxyinosine-5'-diphosphate(3-) => ADP + DITP(4-)  (cytoplasm)

3. IDP-apyrase, EC 3.6.1.64, 3.6.1.6, 3.6.1.5
   H2O + IDP => H+ + IMP + Phosphate  (cytoplasm)

4. Adenylate kinase (d form)
   DAMP + DATP => 2 DADP  (cytoplasm)

5. Dinucleosidetriphosphatase, EC 3.6.1.29
   P1,P3-Bis(5'-adenosyl) triphosphate + H2O => ADP + AMP + 2 H+  (cytoplasm)
   Genes: H311_00395 or H311_02730 or H311_04831

6. Nucleoside-diphosphatase (IDP), extracellular, EC 3.6.1.64, 3.6.1.6, 3.6.1.5
   H2O + IDP => H+ + IMP + Phosphate  (extracellular)
   Genes: H311_00592 or H311_01249 or H311_02627

7. Nucleoside-diphosphatase (GDP), extracellular, EC 3.6.1.6, 3.6.1.5, 3.6.1.42
   GDP + H2O => GMP + H+ + Phosphate  (extracellular)

Genes: H311_00395, H311_02730, H311_04831, H311_00592, H311_01249, H311_02627